Pathway: Nitrotoluene degradation - Bacillus cereus B4264
KEGG pathway bcb00633
Organism: Bacillus cereus B4264 (Prokaryotes > Bacteria > Bacilli > Bacillus)
Derived from the reference map by orthology, which does not show that the pathway is active here.
Class: Metabolism > Xenobiotics biodegradation and metabolism

Reactions:
- Trinitrotoluene => 4-Hydroxylamino-2,6-dinitrotoluene. Trinitrotoluene + 2 NADPH + 2 H+ <=> 4-Hydroxylamino-2,6-dinitrotoluene + 2 NADP+ + H2O (R08014, EC 1.-.-.-). Catalysed by N-ethylmaleimide reductase: BCB4264_A3755.
- Trinitrotoluene => 4-Hydroxylamino-2,6-dinitrotoluene. Trinitrotoluene + 2 NADH + 2 H+ <=> 4-Hydroxylamino-2,6-dinitrotoluene + 2 NAD+ + H2O (R08017, EC 1.-.-.-). Catalysed by N-ethylmaleimide reductase: BCB4264_A3755.
- Trinitrotoluene => 2-Hydroxylamino-4,6-dinitrotoluene. Trinitrotoluene + 2 NADH + 2 H+ <=> 2-Hydroxylamino-4,6-dinitrotoluene + 2 NAD+ + H2O (R08042, EC 1.-.-.-). Catalysed by N-ethylmaleimide reductase: BCB4264_A3755.
